A KEGG organism pathway
Organism: Winogradskyella sp. PG-2 (Prokaryotes > Bacteria > Bacteroidota > Winogradskyella) (part 1 of 6)
Genes are placed on KEGG's reference pathway by orthology. The organism may not use every step.

## Reaction sequence 1
1) Acetyl-[acyl-carrier protein] + Malonyl-[acyl-carrier protein] <=> Acetoacetyl-[acp]. Acetyl-[acyl-carrier protein] + Malonyl-[acyl-carrier protein] <=> Acetoacetyl-[acp] + CO2 + Acyl-carrier protein (R04355, EC 2.3.1.179). Catalysed by 3-oxoacyl-[acyl-carrier-protein] synthase II: WPG_1210.
2) Acetoacetyl-[acp] <=> (3R)-3-Hydroxybutanoyl-[acyl-carrier protein]. (3R)-3-Hydroxybutanoyl-[acyl-carrier protein] + NADP+ <=> Acetoacetyl-[acp] + NADPH + H+ (R04533, EC 1.1.1.100). Catalysed by 3-oxoacyl-[acyl-carrier protein] reductase: WPG_0611, WPG_2042, WPG_3018, WPG_3199.
3) (3R)-3-Hydroxybutanoyl-[acyl-carrier protein] <=> But-2-enoyl-[acyl-carrier protein]. (3R)-3-Hydroxybutanoyl-[acyl-carrier protein] <=> But-2-enoyl-[acyl-carrier protein] + H2O (R04428, EC 4.2.1.59). Catalysed by UDP-3-O-[3-hydroxymyristoyl] N-acetylglucosamine deacetylase / 3-hydroxyacyl-[acyl-carrier-protein] dehydratase: WPG_3205.
4) But-2-enoyl-[acyl-carrier protein] <=> Butyryl-[acp]. Butyryl-[acp] + NAD+ <=> But-2-enoyl-[acyl-carrier protein] + NADH + H+ (R04429, EC 1.3.1.9). Catalysed by enoyl-[acyl-carrier protein] reductase I: WPG_3504; enoyl-[acyl-carrier protein] reductase / trans-2-enoyl-CoA reductase (NAD+): WPG_3437; enoyl-[acyl-carrier protein] reductase II: WPG_0218. Alternatively: Butyryl-[acp] + NADP+ <=> But-2-enoyl-[acyl-carrier protein] + NADPH + H+ (R04430, EC 1.3.1.10). Catalysed by enoyl-[acyl-carrier protein] reductase I: WPG_3504.
5) Butyryl-[acp] + Malonyl-[acyl-carrier protein] <=> 3-Oxohexanoyl-[acp]. Butyryl-[acp] + Malonyl-[acyl-carrier protein] <=> 3-Oxohexanoyl-[acp] + CO2 + Acyl-carrier protein (R04952, EC 2.3.1.179). Catalysed by 3-oxoacyl-[acyl-carrier-protein] synthase II: WPG_1210.
6) 3-Oxohexanoyl-[acp] <=> (3R)-3-Hydroxyhexanoyl-[acyl-carrier protein]. (3R)-3-Hydroxyhexanoyl-[acyl-carrier protein] + NADP+ <=> 3-Oxohexanoyl-[acp] + NADPH + H+ (R04953, EC 1.1.1.100). Catalysed by 3-oxoacyl-[acyl-carrier protein] reductase: WPG_0611, WPG_2042, WPG_3018, WPG_3199.
7) (3R)-3-Hydroxyhexanoyl-[acyl-carrier protein] <=> trans-Hex-2-enoyl-[acp]. (3R)-3-Hydroxyhexanoyl-[acyl-carrier protein] <=> trans-Hex-2-enoyl-[acp] + H2O (R04954, EC 4.2.1.59). Catalysed by UDP-3-O-[3-hydroxymyristoyl] N-acetylglucosamine deacetylase / 3-hydroxyacyl-[acyl-carrier-protein] dehydratase: WPG_3205.
8) trans-Hex-2-enoyl-[acp] <=> Hexanoyl-[acp]. Hexanoyl-[acp] + NAD+ <=> trans-Hex-2-enoyl-[acp] + NADH + H+ (R04955, EC 1.3.1.9). Catalysed by enoyl-[acyl-carrier protein] reductase I: WPG_3504; enoyl-[acyl-carrier protein] reductase / trans-2-enoyl-CoA reductase (NAD+): WPG_3437; enoyl-[acyl-carrier protein] reductase II: WPG_0218. Alternatively: Hexanoyl-[acp] + NADP+ <=> trans-Hex-2-enoyl-[acp] + NADPH + H+ (R04956, EC 1.3.1.10). Catalysed by enoyl-[acyl-carrier protein] reductase I: WPG_3504.
9) Hexanoyl-[acp] + Malonyl-[acyl-carrier protein] <=> 3-Oxooctanoyl-[acp]. Hexanoyl-[acp] + Malonyl-[acyl-carrier protein] <=> 3-Oxooctanoyl-[acp] + CO2 + Acyl-carrier protein (R04957, EC 2.3.1.179). Catalysed by 3-oxoacyl-[acyl-carrier-protein] synthase II: WPG_1210.
10) 3-Oxooctanoyl-[acp] <=> (3R)-3-Hydroxyoctanoyl-[acyl-carrier protein]. (3R)-3-Hydroxyoctanoyl-[acyl-carrier protein] + NADP+ <=> 3-Oxooctanoyl-[acp] + NADPH + H+ (R04536, EC 1.1.1.100). Catalysed by 3-oxoacyl-[acyl-carrier protein] reductase: WPG_0611, WPG_2042, WPG_3018, WPG_3199.
11) (3R)-3-Hydroxyoctanoyl-[acyl-carrier protein] <=> trans-Oct-2-enoyl-[acp]. (3R)-3-Hydroxyoctanoyl-[acyl-carrier protein] <=> trans-Oct-2-enoyl-[acp] + H2O (R04537, EC 4.2.1.59). Catalysed by UDP-3-O-[3-hydroxymyristoyl] N-acetylglucosamine deacetylase / 3-hydroxyacyl-[acyl-carrier-protein] dehydratase: WPG_3205.
12) trans-Oct-2-enoyl-[acp] <=> Octanoyl-[acp]. Octanoyl-[acp] + NAD+ <=> trans-Oct-2-enoyl-[acp] + NADH + H+ (R04958, EC 1.3.1.9). Catalysed by enoyl-[acyl-carrier protein] reductase I: WPG_3504; enoyl-[acyl-carrier protein] reductase / trans-2-enoyl-CoA reductase (NAD+): WPG_3437; enoyl-[acyl-carrier protein] reductase II: WPG_0218. Alternatively: Octanoyl-[acp] + NADP+ <=> trans-Oct-2-enoyl-[acp] + NADPH + H+ (R04959, EC 1.3.1.10). Catalysed by enoyl-[acyl-carrier protein] reductase I: WPG_3504.
13) Octanoyl-[acp] + Malonyl-[acyl-carrier protein] <=> 3-Oxodecanoyl-[acp]. Octanoyl-[acp] + Malonyl-[acyl-carrier protein] <=> 3-Oxodecanoyl-[acp] + CO2 + Acyl-carrier protein (R04960, EC 2.3.1.179). Catalysed by 3-oxoacyl-[acyl-carrier-protein] synthase II: WPG_1210.
14) 3-Oxodecanoyl-[acp] <=> (3R)-3-Hydroxydecanoyl-[acyl-carrier protein]. (3R)-3-Hydroxydecanoyl-[acyl-carrier protein] + NADP+ <=> 3-Oxodecanoyl-[acp] + NADPH (R04534, EC 1.1.1.100). Catalysed by 3-oxoacyl-[acyl-carrier protein] reductase: WPG_0611, WPG_2042, WPG_3018, WPG_3199.
15) (3R)-3-Hydroxydecanoyl-[acyl-carrier protein] <=> trans-Dec-2-enoyl-[acp]. (3R)-3-Hydroxydecanoyl-[acyl-carrier protein] <=> trans-Dec-2-enoyl-[acp] + H2O (R04535, EC 4.2.1.59). Catalysed by UDP-3-O-[3-hydroxymyristoyl] N-acetylglucosamine deacetylase / 3-hydroxyacyl-[acyl-carrier-protein] dehydratase: WPG_3205.
16) trans-Dec-2-enoyl-[acp] <=> Decanoyl-[acp]. Decanoyl-[acp] + NAD+ <=> trans-Dec-2-enoyl-[acp] + NADH + H+ (R04961, EC 1.3.1.9). Catalysed by enoyl-[acyl-carrier protein] reductase I: WPG_3504; enoyl-[acyl-carrier protein] reductase / trans-2-enoyl-CoA reductase (NAD+): WPG_3437; enoyl-[acyl-carrier protein] reductase II: WPG_0218. Alternatively: Decanoyl-[acp] + NADP+ <=> trans-Dec-2-enoyl-[acp] + NADPH + H+ (R04962, EC 1.3.1.10). Catalysed by enoyl-[acyl-carrier protein] reductase I: WPG_3504.
17) Decanoyl-[acp] + Malonyl-[acyl-carrier protein] <=> 3-Oxododecanoyl-[acp]. Decanoyl-[acp] + Malonyl-[acyl-carrier protein] <=> 3-Oxododecanoyl-[acp] + CO2 + Acyl-carrier protein (R04963, EC 2.3.1.179). Catalysed by 3-oxoacyl-[acyl-carrier-protein] synthase II: WPG_1210.
18) 3-Oxododecanoyl-[acp] <=> (3R)-3-Hydroxydodecanoyl-[acyl-carrier protein]. (3R)-3-Hydroxydodecanoyl-[acyl-carrier protein] + NADP+ <=> 3-Oxododecanoyl-[acp] + NADPH + H+ (R04964, EC 1.1.1.100). Catalysed by 3-oxoacyl-[acyl-carrier protein] reductase: WPG_0611, WPG_2042, WPG_3018, WPG_3199.
19) (3R)-3-Hydroxydodecanoyl-[acyl-carrier protein] <=> trans-Dodec-2-enoyl-[acp]. (3R)-3-Hydroxydodecanoyl-[acyl-carrier protein] <=> trans-Dodec-2-enoyl-[acp] + H2O (R04965, EC 4.2.1.59). Catalysed by UDP-3-O-[3-hydroxymyristoyl] N-acetylglucosamine deacetylase / 3-hydroxyacyl-[acyl-carrier-protein] dehydratase: WPG_3205.
20) trans-Dodec-2-enoyl-[acp] <=> Dodecanoyl-[acyl-carrier protein]. Dodecanoyl-[acyl-carrier protein] + NAD+ <=> trans-Dodec-2-enoyl-[acp] + NADH + H+ (R04724, EC 1.3.1.9). Catalysed by enoyl-[acyl-carrier protein] reductase I: WPG_3504; enoyl-[acyl-carrier protein] reductase / trans-2-enoyl-CoA reductase (NAD+): WPG_3437; enoyl-[acyl-carrier protein] reductase II: WPG_0218. Alternatively: Dodecanoyl-[acyl-carrier protein] + NADP+ <=> trans-Dodec-2-enoyl-[acp] + NADPH + H+ (R04725, EC 1.3.1.10). Catalysed by enoyl-[acyl-carrier protein] reductase I: WPG_3504.
21) Dodecanoyl-[acyl-carrier protein] + Malonyl-[acyl-carrier protein] <=> 3-Oxotetradecanoyl-[acp]. Dodecanoyl-[acyl-carrier protein] + Malonyl-[acyl-carrier protein] <=> 3-Oxotetradecanoyl-[acp] + CO2 + Acyl-carrier protein (R04726, EC 2.3.1.179). Catalysed by 3-oxoacyl-[acyl-carrier-protein] synthase II: WPG_1210.
22) 3-Oxotetradecanoyl-[acp] <=> (3R)-3-Hydroxytetradecanoyl-[acyl-carrier protein]. (3R)-3-Hydroxytetradecanoyl-[acyl-carrier protein] + NADP+ <=> 3-Oxotetradecanoyl-[acp] + NADPH + H+ (R04566, EC 1.1.1.100). Catalysed by 3-oxoacyl-[acyl-carrier protein] reductase: WPG_0611, WPG_2042, WPG_3018, WPG_3199.
23) (3R)-3-Hydroxytetradecanoyl-[acyl-carrier protein] <=> trans-Tetradec-2-enoyl-[acp]. (3R)-3-Hydroxytetradecanoyl-[acyl-carrier protein] <=> trans-Tetradec-2-enoyl-[acp] + H2O (R04568, EC 4.2.1.59). Catalysed by UDP-3-O-[3-hydroxymyristoyl] N-acetylglucosamine deacetylase / 3-hydroxyacyl-[acyl-carrier-protein] dehydratase: WPG_3205.
24) trans-Tetradec-2-enoyl-[acp] <=> Tetradecanoyl-[acp]. Tetradecanoyl-[acp] + NAD+ <=> trans-Tetradec-2-enoyl-[acp] + NADH + H+ (R04966, EC 1.3.1.9). Catalysed by enoyl-[acyl-carrier protein] reductase I: WPG_3504; enoyl-[acyl-carrier protein] reductase / trans-2-enoyl-CoA reductase (NAD+): WPG_3437; enoyl-[acyl-carrier protein] reductase II: WPG_0218. Alternatively: Tetradecanoyl-[acp] + NADP+ <=> trans-Tetradec-2-enoyl-[acp] + NADPH + H+ (R04967, EC 1.3.1.10). Catalysed by enoyl-[acyl-carrier protein] reductase I: WPG_3504.
25) Tetradecanoyl-[acp] + Malonyl-[acyl-carrier protein] <=> 3-Oxohexadecanoyl-[acp]. Tetradecanoyl-[acp] + Malonyl-[acyl-carrier protein] <=> 3-Oxohexadecanoyl-[acp] + CO2 + Acyl-carrier protein (R04968, EC 2.3.1.179). Catalysed by 3-oxoacyl-[acyl-carrier-protein] synthase II: WPG_1210.
26) 3-Oxohexadecanoyl-[acp] <=> (3R)-3-Hydroxypalmitoyl-[acyl-carrier protein]. (3R)-3-Hydroxypalmitoyl-[acyl-carrier protein] + NADP+ <=> 3-Oxohexadecanoyl-[acp] + NADPH + H+ (R04543, EC 1.1.1.100). Catalysed by 3-oxoacyl-[acyl-carrier protein] reductase: WPG_0611, WPG_2042, WPG_3018, WPG_3199.
27) (3R)-3-Hydroxypalmitoyl-[acyl-carrier protein] <=> trans-Hexadec-2-enoyl-[acp]. (3R)-3-Hydroxypalmitoyl-[acyl-carrier protein] <=> trans-Hexadec-2-enoyl-[acp] + H2O (R04544, EC 4.2.1.59). Catalysed by UDP-3-O-[3-hydroxymyristoyl] N-acetylglucosamine deacetylase / 3-hydroxyacyl-[acyl-carrier-protein] dehydratase: WPG_3205.
28) trans-Hexadec-2-enoyl-[acp] <=> Hexadecanoyl-[acp]. Hexadecanoyl-[acp] + NAD+ <=> trans-Hexadec-2-enoyl-[acp] + NADH + H+ (R04969, EC 1.3.1.9). Catalysed by enoyl-[acyl-carrier protein] reductase I: WPG_3504; enoyl-[acyl-carrier protein] reductase / trans-2-enoyl-CoA reductase (NAD+): WPG_3437; enoyl-[acyl-carrier protein] reductase II: WPG_0218. Alternatively: Hexadecanoyl-[acp] + NADP+ <=> trans-Hexadec-2-enoyl-[acp] + NADPH + H+ (R04970, EC 1.3.1.10). Catalysed by enoyl-[acyl-carrier protein] reductase I: WPG_3504.

## Reaction sequence 2
1) Acetyl-CoA + Oxaloacetate <=> Citrate. Citrate + CoA <=> Acetyl-CoA + H2O + Oxaloacetate (R00351, EC 2.3.3.1). Catalysed by citrate synthase: WPG_0509.
2) Citrate <=> Isocitrate. Citrate <=> cis-Aconitate + H2O (R01325, EC 4.2.1.3). Catalysed by aconitate hydratase: WPG_0042. Then: Isocitrate <=> cis-Aconitate + H2O (R01900, EC 4.2.1.3). Catalysed by aconitate hydratase: WPG_0042. Alternatively: Citrate <=> Isocitrate (R01324, EC 4.2.1.3). Catalysed by aconitate hydratase: WPG_0042.
3) Isocitrate <=> 2-Oxoglutarate. Isocitrate + NADP+ <=> Oxalosuccinate + NADPH + H+ (R01899, EC 1.1.1.42). Catalysed by isocitrate dehydrogenase: WPG_0232. Then: Oxalosuccinate <=> 2-Oxoglutarate + CO2 (R00268, EC 1.1.1.42). Catalysed by isocitrate dehydrogenase: WPG_0232. Alternatively: Isocitrate + NADP+ <=> 2-Oxoglutarate + CO2 + NADPH + H+ (R00267, EC 1.1.1.42). Catalysed by isocitrate dehydrogenase: WPG_0232.
4) 2-Oxoglutarate + Enzyme N6-(lipoyl)lysine => [Dihydrolipoyllysine-residue succinyltransferase] S-succinyldihydrolipoyllysine. 2-Oxoglutarate + Thiamin diphosphate <=> 3-Carboxy-1-hydroxypropyl-ThPP + CO2 (R00621, EC 1.2.4.2). Catalysed by 2-oxoglutarate dehydrogenase E1 component: WPG_0993. Then: 3-Carboxy-1-hydroxypropyl-ThPP + Enzyme N6-(lipoyl)lysine <=> [Dihydrolipoyllysine-residue succinyltransferase] S-succinyldihydrolipoyllysine + Thiamin diphosphate (R03316, EC 1.2.4.2). Catalysed by 2-oxoglutarate dehydrogenase E1 component: WPG_0993. Alternatively: 2-Oxoglutarate + Enzyme N6-(lipoyl)lysine <=> [Dihydrolipoyllysine-residue succinyltransferase] S-succinyldihydrolipoyllysine + CO2 (R01700, EC 1.2.4.2). Catalysed by 2-oxoglutarate dehydrogenase E1 component: WPG_0993.
5) [Dihydrolipoyllysine-residue succinyltransferase] S-succinyldihydrolipoyllysine => Succinyl-CoA + Enzyme N6-(dihydrolipoyl)lysine. Succinyl-CoA + Enzyme N6-(dihydrolipoyl)lysine <=> CoA + [Dihydrolipoyllysine-residue succinyltransferase] S-succinyldihydrolipoyllysine (R02570, EC 2.3.1.61). Catalysed by 2-oxoglutarate dehydrogenase E2 component (dihydrolipoamide succinyltransferase): WPG_0675, WPG_0992, WPG_2505.
6) Enzyme N6-(dihydrolipoyl)lysine <=> Enzyme N6-(lipoyl)lysine. Enzyme N6-(dihydrolipoyl)lysine + NAD+ <=> Enzyme N6-(lipoyl)lysine + NADH + H+ (R07618, EC 1.8.1.4). Catalysed by dihydrolipoyl dehydrogenase: WPG_2888, WPG_3438.
7) Succinyl-CoA <=> Succinate. ATP + Succinate + CoA <=> ADP + Orthophosphate + Succinyl-CoA (R00405, EC 6.2.1.5). Catalysed by succinyl-CoA synthetase alpha subunit: WPG_3200; succinyl-CoA synthetase beta subunit: WPG_0311.
8) Succinate <=> Fumarate. Quinone + Succinate <=> Hydroquinone + Fumarate (R02164, EC 1.3.5.1). Catalysed by succinate dehydrogenase flavoprotein subunit: WPG_1168; succinate dehydrogenase iron-sulfur subunit: WPG_1167; succinate dehydrogenase cytochrome b subunit: WPG_1169.
9) Fumarate <=> (S)-Malate. (S)-Malate <=> Fumarate + H2O (R01082, EC 4.2.1.2). Catalysed by fumarate hydratase, class II: WPG_3270.
10) (S)-Malate <=> Oxaloacetate. (S)-Malate + NAD+ <=> Oxaloacetate + NADH + H+ (R00342, EC 1.1.1.37). Catalysed by malate dehydrogenase: WPG_0446.

## Reaction sequence 3
1) Pyruvate <=> (S)-2-Acetolactate. (S)-2-Acetolactate + CO2 <=> 2 Pyruvate (R00226, EC 2.2.1.6). Catalysed by acetolactate synthase I/II/III large subunit: WPG_1874; acetolactate synthase I/III small subunit: WPG_1873.
2) (S)-2-Acetolactate <=> 3-Hydroxy-3-methyl-2-oxobutanoic acid (R05071, EC 1.1.1.86). Catalysed by ketol-acid reductoisomerase: WPG_1872.
3) 3-Hydroxy-3-methyl-2-oxobutanoic acid => (R)-2,3-Dihydroxy-3-methylbutanoate. (R)-2,3-Dihydroxy-3-methylbutanoate + NADP+ <=> 3-Hydroxy-3-methyl-2-oxobutanoic acid + NADPH + H+ (R04440, EC 1.1.1.86). Catalysed by ketol-acid reductoisomerase: WPG_1872.
- Alternative to steps 2-3: (S)-2-Acetolactate => (R)-2,3-Dihydroxy-3-methylbutanoate. (R)-2,3-Dihydroxy-3-methylbutanoate + NADP+ <=> (S)-2-Acetolactate + NADPH + H+ (R04439, EC 1.1.1.86). Catalysed by ketol-acid reductoisomerase: WPG_1872.
4) (R)-2,3-Dihydroxy-3-methylbutanoate <=> 3-Methyl-2-oxobutanoic acid. (R)-2,3-Dihydroxy-3-methylbutanoate <=> 3-Methyl-2-oxobutanoic acid + H2O (R04441, EC 4.2.1.9). Catalysed by dihydroxy-acid dehydratase: WPG_1875.
5) 3-Methyl-2-oxobutanoic acid <=> L-Valine. L-Valine + 2-Oxoglutarate <=> 3-Methyl-2-oxobutanoic acid + L-Glutamate (R01214, EC 2.6.1.42). Catalysed by branched-chain amino acid aminotransferase: WPG_0338, WPG_0674, WPG_2670.
6) New starting compound: 2-Oxobutanoate <=> (S)-2-Aceto-2-hydroxybutanoate. Pyruvate + 2-Oxobutanoate <=> (S)-2-Aceto-2-hydroxybutanoate + CO2 (R08648, EC 2.2.1.6). Catalysed by acetolactate synthase I/II/III large subunit: WPG_1874; acetolactate synthase I/III small subunit: WPG_1873.
7) (S)-2-Aceto-2-hydroxybutanoate <=> (R)-3-Hydroxy-3-methyl-2-oxopentanoate (R05069, EC 1.1.1.86). Catalysed by ketol-acid reductoisomerase: WPG_1872.
8) (R)-3-Hydroxy-3-methyl-2-oxopentanoate => (R)-2,3-Dihydroxy-3-methylpentanoate. (R)-2,3-Dihydroxy-3-methylpentanoate + NADP+ <=> (R)-3-Hydroxy-3-methyl-2-oxopentanoate + NADPH + H+ (R05068, EC 1.1.1.86). Catalysed by ketol-acid reductoisomerase: WPG_1872.
9) (R)-2,3-Dihydroxy-3-methylpentanoate <=> (S)-3-Methyl-2-oxopentanoic acid. (R)-2,3-Dihydroxy-3-methylpentanoate <=> (S)-3-Methyl-2-oxopentanoic acid + H2O (R05070, EC 4.2.1.9). Catalysed by dihydroxy-acid dehydratase: WPG_1875.
10) (S)-3-Methyl-2-oxopentanoic acid <=> L-Isoleucine. L-Isoleucine + 2-Oxoglutarate <=> (S)-3-Methyl-2-oxopentanoic acid + L-Glutamate (R02199, EC 2.6.1.42). Catalysed by branched-chain amino acid aminotransferase: WPG_0338, WPG_0674, WPG_2670.

## Reaction sequence 4
1) 5-Phospho-alpha-D-ribose 1-diphosphate + L-Glutamine <=> 5-Phosphoribosylamine. 5-Phosphoribosylamine + Diphosphate + L-Glutamate <=> L-Glutamine + 5-Phospho-alpha-D-ribose 1-diphosphate + H2O (R01072, EC 2.4.2.14). Catalysed by amidophosphoribosyltransferase: WPG_1215.
2) 5-Phosphoribosylamine <=> 5'-Phosphoribosylglycinamide. ATP + 5-Phosphoribosylamine + Glycine <=> ADP + Orthophosphate + 5'-Phosphoribosylglycinamide (R04144, EC 6.3.4.13). Catalysed by phosphoribosylamine---glycine ligase: WPG_1359.
3) 5'-Phosphoribosylglycinamide <=> 5'-Phosphoribosyl-N-formylglycinamide. 10-Formyltetrahydrofolate + 5'-Phosphoribosylglycinamide <=> Tetrahydrofolate + 5'-Phosphoribosyl-N-formylglycinamide (R04325, EC 2.1.2.2). Catalysed by phosphoribosylglycinamide formyltransferase 1: WPG_1212.
4) 5'-Phosphoribosyl-N-formylglycinamide <=> 2-(Formamido)-N1-(5'-phosphoribosyl)acetamidine. ATP + 5'-Phosphoribosyl-N-formylglycinamide + L-Glutamine + H2O <=> ADP + Orthophosphate + 2-(Formamido)-N1-(5'-phosphoribosyl)acetamidine + L-Glutamate (R04463, EC 6.3.5.3). Catalysed by phosphoribosylformylglycinamidine synthase: WPG_2563.
5) 2-(Formamido)-N1-(5'-phosphoribosyl)acetamidine <=> Aminoimidazole ribotide. ATP + 2-(Formamido)-N1-(5'-phosphoribosyl)acetamidine <=> ADP + Orthophosphate + Aminoimidazole ribotide (R04208, EC 6.3.3.1). Catalysed by phosphoribosylformylglycinamidine cyclo-ligase: WPG_0367.
6) Aminoimidazole ribotide <=> 5-Carboxyamino-1-(5-phospho-D-ribosyl)imidazole. ATP + Aminoimidazole ribotide + HCO3- <=> ADP + Orthophosphate + 5-Carboxyamino-1-(5-phospho-D-ribosyl)imidazole (R07404, EC 6.3.4.18). Catalysed by 5-(carboxyamino)imidazole ribonucleotide synthase: WPG_0582.
7) 5-Carboxyamino-1-(5-phospho-D-ribosyl)imidazole <=> 1-(5-Phospho-D-ribosyl)-5-amino-4-imidazolecarboxylate (R07405, EC 5.4.99.18). Catalysed by 5-(carboxyamino)imidazole ribonucleotide mutase: WPG_0583.
8) 1-(5-Phospho-D-ribosyl)-5-amino-4-imidazolecarboxylate <=> 1-(5'-Phosphoribosyl)-5-amino-4-(N-succinocarboxamide)-imidazole. ATP + 1-(5-Phospho-D-ribosyl)-5-amino-4-imidazolecarboxylate + L-Aspartate <=> ADP + Orthophosphate + 1-(5'-Phosphoribosyl)-5-amino-4-(N-succinocarboxamide)-imidazole (R04591, EC 6.3.2.6). Catalysed by phosphoribosylaminoimidazole-succinocarboxamide synthase: WPG_2860.
9) 1-(5'-Phosphoribosyl)-5-amino-4-(N-succinocarboxamide)-imidazole <=> 1-(5'-Phosphoribosyl)-5-amino-4-imidazolecarboxamide. 1-(5'-Phosphoribosyl)-5-amino-4-(N-succinocarboxamide)-imidazole <=> Fumarate + 1-(5'-Phosphoribosyl)-5-amino-4-imidazolecarboxamide (R04559, EC 4.3.2.2). Catalysed by adenylosuccinate lyase: WPG_2614.
10) 1-(5'-Phosphoribosyl)-5-amino-4-imidazolecarboxamide <=> 1-(5'-Phosphoribosyl)-5-formamido-4-imidazolecarboxamide. 10-Formyltetrahydrofolate + 1-(5'-Phosphoribosyl)-5-amino-4-imidazolecarboxamide <=> Tetrahydrofolate + 1-(5'-Phosphoribosyl)-5-formamido-4-imidazolecarboxamide (R04560, EC 2.1.2.3). Catalysed by phosphoribosylaminoimidazolecarboxamide formyltransferase / IMP cyclohydrolase: WPG_2084.
11) 1-(5'-Phosphoribosyl)-5-formamido-4-imidazolecarboxamide <=> IMP. IMP + H2O <=> 1-(5'-Phosphoribosyl)-5-formamido-4-imidazolecarboxamide (R01127, EC 3.5.4.10). Catalysed by phosphoribosylaminoimidazolecarboxamide formyltransferase / IMP cyclohydrolase: WPG_2084.

## Reaction sequence 5
1) 5-Phospho-alpha-D-ribose 1-diphosphate <=> 1-(5-Phospho-D-ribosyl)-ATP. 1-(5-Phospho-D-ribosyl)-ATP + Diphosphate <=> ATP + 5-Phospho-alpha-D-ribose 1-diphosphate (R01071, EC 2.4.2.17). Catalysed by ATP phosphoribosyltransferase: WPG_3196.
2) 1-(5-Phospho-D-ribosyl)-ATP <=> Phosphoribosyl-AMP. 1-(5-Phospho-D-ribosyl)-ATP + H2O <=> Phosphoribosyl-AMP + Diphosphate (R04035, EC 3.6.1.31). Catalysed by phosphoribosyl-AMP cyclohydrolase / phosphoribosyl-ATP pyrophosphohydrolase: WPG_3189.
3) Phosphoribosyl-AMP <=> 5-(5-Phospho-D-ribosylaminoformimino)-1-(5-phosphoribosyl)-imidazole-4-carboxamide. Phosphoribosyl-AMP + H2O <=> 5-(5-Phospho-D-ribosylaminoformimino)-1-(5-phosphoribosyl)-imidazole-4-carboxamide (R04037, EC 3.5.4.19). Catalysed by phosphoribosyl-AMP cyclohydrolase / phosphoribosyl-ATP pyrophosphohydrolase: WPG_3189.
4) 5-(5-Phospho-D-ribosylaminoformimino)-1-(5-phosphoribosyl)-imidazole-4-carboxamide <=> N-(5'-Phospho-D-1'-ribulosylformimino)-5-amino-1-(5''-phospho-D-ribosyl)-4-imidazolecarboxamide (R04640, EC 5.3.1.16). Catalysed by phosphoribosylformimino-5-aminoimidazole carboxamide ribotide isomerase: WPG_3191.
5) N-(5'-Phospho-D-1'-ribulosylformimino)-5-amino-1-(5''-phospho-D-ribosyl)-4-imidazolecarboxamide <=> D-erythro-1-(Imidazol-4-yl)glycerol 3-phosphate. N-(5'-Phospho-D-1'-ribulosylformimino)-5-amino-1-(5''-phospho-D-ribosyl)-4-imidazolecarboxamide + L-Glutamine <=> D-erythro-1-(Imidazol-4-yl)glycerol 3-phosphate + 1-(5'-Phosphoribosyl)-5-amino-4-imidazolecarboxamide + L-Glutamate (R04558, EC 4.3.2.10). Catalysed by imidazole glycerol-phosphate synthase subunit HisF: WPG_3190; imidazole glycerol-phosphate synthase subunit HisH: WPG_3192.
6) D-erythro-1-(Imidazol-4-yl)glycerol 3-phosphate <=> 3-(Imidazol-4-yl)-2-oxopropyl phosphate. D-erythro-1-(Imidazol-4-yl)glycerol 3-phosphate <=> 3-(Imidazol-4-yl)-2-oxopropyl phosphate + H2O (R03457, EC 4.2.1.19). Catalysed by imidazoleglycerol-phosphate dehydratase / histidinol-phosphatase: WPG_3193.
7) 3-(Imidazol-4-yl)-2-oxopropyl phosphate <=> L-Histidinol phosphate. L-Histidinol phosphate + 2-Oxoglutarate <=> 3-(Imidazol-4-yl)-2-oxopropyl phosphate + L-Glutamate (R03243, EC 2.6.1.9). Catalysed by histidinol-phosphate aminotransferase: WPG_3194.
8) L-Histidinol phosphate <=> L-Histidinol. L-Histidinol phosphate + H2O <=> L-Histidinol + Orthophosphate (R03013, EC 3.1.3.15). Catalysed by imidazoleglycerol-phosphate dehydratase / histidinol-phosphatase: WPG_3193.
9) L-Histidinol <=> L-Histidinal. L-Histidinol + NAD+ <=> L-Histidinal + NADH + H+ (R03012, EC 1.1.1.23). Catalysed by histidinol dehydrogenase: WPG_3195.
10) L-Histidinal <=> L-Histidine. L-Histidinal + H2O + NAD+ <=> L-Histidine + NADH + H+ (R01163, EC 1.1.1.23). Catalysed by histidinol dehydrogenase: WPG_3195.

## Reaction sequence 6
1) L-Glutamate <=> L-Glutamyl-tRNA(Glu). tRNA(Glu) + L-Glutamate + ATP <=> L-Glutamyl-tRNA(Glu) + Diphosphate + AMP (R05578, EC 6.1.1.17). Catalysed by glutamyl-tRNA synthetase: WPG_1325.
2) L-Glutamyl-tRNA(Glu) <=> (S)-4-Amino-5-oxopentanoate. L-Glutamyl-tRNA(Glu) + NADPH + H+ <=> (S)-4-Amino-5-oxopentanoate + tRNA(Glu) + NADP+ (R04109, EC 1.2.1.70). Catalysed by glutamyl-tRNA reductase: WPG_1439.
3) (S)-4-Amino-5-oxopentanoate <=> 5-Aminolevulinate. 5-Aminolevulinate <=> (S)-4-Amino-5-oxopentanoate (R02272, EC 5.4.3.8). Catalysed by glutamate-1-semialdehyde 2,1-aminomutase: WPG_0663, WPG_0827.
4) 5-Aminolevulinate <=> Porphobilinogen. 2 5-Aminolevulinate <=> Porphobilinogen + 2 H2O (R00036, EC 4.2.1.24). Catalysed by porphobilinogen synthase: WPG_1426.
5) Porphobilinogen <=> Hydroxymethylbilane. 4 Porphobilinogen + H2O <=> Hydroxymethylbilane + 4 Ammonia (R00084, EC 2.5.1.61). Catalysed by hydroxymethylbilane synthase: WPG_1438.
6) Hydroxymethylbilane <=> Uroporphyrinogen III. Hydroxymethylbilane <=> Uroporphyrinogen III + H2O (R03165, EC 4.2.1.75). Catalysed by uroporphyrinogen-III synthase: WPG_1671.
7) Uroporphyrinogen III <=> Coproporphyrinogen III. Uroporphyrinogen III <=> Coproporphyrinogen III + 4 CO2 (R03197, EC 4.1.1.37). Catalysed by uroporphyrinogen decarboxylase: WPG_1436.
8) Coproporphyrinogen III <=> Protoporphyrinogen IX. Coproporphyrinogen III + Oxygen <=> Protoporphyrinogen IX + 2 CO2 + 2 H2O (R03220, EC 1.3.3.3). Catalysed by coproporphyrinogen III oxidase: WPG_1431.
9) Protoporphyrinogen IX <=> Protoporphyrin. Protoporphyrinogen IX + 3 Acceptor <=> Protoporphyrin + 3 Reduced acceptor (R12605, EC 1.3.99.-). Catalysed by protoporphyrinogen IX oxidase: WPG_1446.
10) Protoporphyrin <=> Heme. Protoporphyrin + Fe2+ <=> Heme + 2 H+ (R00310, EC 4.98.1.1). Catalysed by protoporphyrin/coproporphyrin ferrochelatase: WPG_1443.

## Reaction sequence 7
1) L-Aspartate <=> 4-Phospho-L-aspartate. ATP + L-Aspartate <=> ADP + 4-Phospho-L-aspartate (R00480, EC 2.7.2.4). Catalysed by aspartate kinase: WPG_1099; bifunctional aspartokinase / homoserine dehydrogenase 1: WPG_3325.
2) 4-Phospho-L-aspartate <=> L-Aspartate 4-semialdehyde. L-Aspartate 4-semialdehyde + Orthophosphate + NADP+ <=> 4-Phospho-L-aspartate + NADPH + H+ (R02291, EC 1.2.1.11). Catalysed by aspartate-semialdehyde dehydrogenase: WPG_1242.
3) L-Aspartate 4-semialdehyde <=> (2S,4S)-4-Hydroxy-2,3,4,5-tetrahydrodipicolinate. L-Aspartate 4-semialdehyde + Pyruvate <=> (2S,4S)-4-Hydroxy-2,3,4,5-tetrahydrodipicolinate + H2O (R10147, EC 4.3.3.7). Catalysed by 4-hydroxy-tetrahydrodipicolinate synthase: WPG_3511.
4) (2S,4S)-4-Hydroxy-2,3,4,5-tetrahydrodipicolinate <=> 2,3,4,5-Tetrahydrodipicolinate. 2,3,4,5-Tetrahydrodipicolinate + NAD+ + H2O <=> (2S,4S)-4-Hydroxy-2,3,4,5-tetrahydrodipicolinate + NADH + H+ (R04198, EC 1.17.1.8). Catalysed by 4-hydroxy-tetrahydrodipicolinate reductase: WPG_0126. Alternatively: 2,3,4,5-Tetrahydrodipicolinate + NADP+ + H2O <=> (2S,4S)-4-Hydroxy-2,3,4,5-tetrahydrodipicolinate + NADPH + H+ (R04199, EC 1.17.1.8). Catalysed by 4-hydroxy-tetrahydrodipicolinate reductase: WPG_0126.
5) 2,3,4,5-Tetrahydrodipicolinate <=> LL-2,6-Diaminoheptanedioate. LL-2,6-Diaminoheptanedioate + 2-Oxoglutarate <=> 2,3,4,5-Tetrahydrodipicolinate + L-Glutamate + H2O (R07613, EC 2.6.1.83). Catalysed by LL-diaminopimelate aminotransferase: WPG_0724.
6) LL-2,6-Diaminoheptanedioate <=> meso-2,6-Diaminoheptanedioate (R02735, EC 5.1.1.7). Catalysed by diaminopimelate epimerase: WPG_0009.
7) meso-2,6-Diaminoheptanedioate <=> L-Lysine. meso-2,6-Diaminoheptanedioate <=> L-Lysine + CO2 (R00451, EC 4.1.1.20). Catalysed by diaminopimelate decarboxylase: WPG_0313.

## Reaction sequence 8
1) ADP <=> dADP. dADP + Thioredoxin disulfide + H2O <=> Thioredoxin + ADP (R02017, EC 1.17.4.1). Catalysed by ribonucleoside-diphosphate reductase alpha chain: WPG_1023; ribonucleoside-diphosphate reductase beta chain: WPG_1024.
2) dADP <=> dATP. ATP + dADP <=> ADP + dATP (R01137, EC 2.7.4.6). Catalysed by nucleoside-diphosphate kinase: WPG_0027.
3) New starting compound: GDP <=> dGDP. dGDP + Thioredoxin disulfide + H2O <=> GDP + Thioredoxin (R02019, EC 1.17.4.1). Catalysed by ribonucleoside-diphosphate reductase alpha chain: WPG_1023; ribonucleoside-diphosphate reductase beta chain: WPG_1024.
4) dGDP <=> dGTP. ATP + dGDP <=> ADP + dGTP (R01857, EC 2.7.4.6). Catalysed by nucleoside-diphosphate kinase: WPG_0027.
5) New starting compound: CDP <=> dCDP. dCDP + Thioredoxin disulfide + H2O <=> Thioredoxin + CDP (R02024, EC 1.17.4.1). Catalysed by ribonucleoside-diphosphate reductase alpha chain: WPG_1023; ribonucleoside-diphosphate reductase beta chain: WPG_1024.
6) dCDP <=> dCTP. ATP + dCDP <=> ADP + dCTP (R02326, EC 2.7.4.6). Catalysed by nucleoside-diphosphate kinase: WPG_0027.
7) New starting compound: UDP <=> dUDP. dUDP + Thioredoxin disulfide + H2O <=> Thioredoxin + UDP (R02018, EC 1.17.4.1). Catalysed by ribonucleoside-diphosphate reductase alpha chain: WPG_1023; ribonucleoside-diphosphate reductase beta chain: WPG_1024.
8) dUDP <=> dUTP. ATP + dUDP <=> ADP + dUTP (R02331, EC 2.7.4.6). Catalysed by nucleoside-diphosphate kinase: WPG_0027.

## Reaction sequence 9
1) Oxaloacetate <=> Phosphoenolpyruvate. ATP + Oxaloacetate <=> ADP + Phosphoenolpyruvate + CO2 (R00341, EC 4.1.1.49). Catalysed by phosphoenolpyruvate carboxykinase (ATP): WPG_1670.
2) Phosphoenolpyruvate <=> 2-Phospho-D-glycerate. 2-Phospho-D-glycerate <=> Phosphoenolpyruvate + H2O (R00658, EC 4.2.1.11). Catalysed by enolase 1/2/3: WPG_0510.
3) 2-Phospho-D-glycerate <=> 3-Phospho-D-glycerate (R01518, EC 5.4.2.12). Catalysed by 2,3-bisphosphoglycerate-independent phosphoglycerate mutase: WPG_2028.
4) 3-Phospho-D-glycerate <=> 3-Phospho-D-glyceroyl phosphate. ATP + 3-Phospho-D-glycerate <=> ADP + 3-Phospho-D-glyceroyl phosphate (R01512, EC 2.7.2.3). Catalysed by phosphoglycerate kinase: WPG_1333.
5) 3-Phospho-D-glyceroyl phosphate <=> D-Glyceraldehyde 3-phosphate. D-Glyceraldehyde 3-phosphate + Orthophosphate + NAD+ <=> 3-Phospho-D-glyceroyl phosphate + NADH + H+ (R01061, EC 1.2.1.12). Catalysed by glyceraldehyde 3-phosphate dehydrogenase (phosphorylating): WPG_0011, WPG_2061, WPG_3304.
6) D-Glyceraldehyde 3-phosphate <=> Glycerone phosphate (R01015, EC 5.3.1.1). Catalysed by triosephosphate isomerase (TIM): WPG_0417.
7) Glycerone phosphate + D-Glyceraldehyde 3-phosphate <=> D-Fructose 1,6-bisphosphate. D-Fructose 1,6-bisphosphate <=> Glycerone phosphate + D-Glyceraldehyde 3-phosphate (R01068, EC 4.1.2.13). Catalysed by fructose-bisphosphate aldolase, class II: WPG_1990.
8) D-Fructose 1,6-bisphosphate <=> D-Fructose 6-phosphate. D-Fructose 1,6-bisphosphate + H2O <=> D-Fructose 6-phosphate + Orthophosphate (R00762, EC 3.1.3.11). Catalysed by fructose-1,6-bisphosphatase I: WPG_1101.

## Reaction sequence 10
1) Chorismate <=> Anthranilate. Chorismate + Ammonia <=> Anthranilate + Pyruvate + H2O (R00985, EC 4.1.3.27). Catalysed by anthranilate synthase component I: WPG_2270; anthranilate synthase component II: WPG_2269. Alternatively: Chorismate + L-Glutamine <=> Anthranilate + Pyruvate + L-Glutamate (R00986, EC 4.1.3.27). Catalysed by anthranilate synthase component I: WPG_2270; anthranilate synthase component II: WPG_2269.
2) Anthranilate <=> N-(5-Phospho-D-ribosyl)anthranilate. N-(5-Phospho-D-ribosyl)anthranilate + Diphosphate <=> Anthranilate + 5-Phospho-alpha-D-ribose 1-diphosphate (R01073, EC 2.4.2.18). Catalysed by anthranilate phosphoribosyltransferase: WPG_2268.
3) N-(5-Phospho-D-ribosyl)anthranilate <=> 1-(2-Carboxyphenylamino)-1-deoxy-D-ribulose 5-phosphate (R03509, EC 5.3.1.24). Catalysed by phosphoribosylanthranilate isomerase: WPG_2266.
4) 1-(2-Carboxyphenylamino)-1-deoxy-D-ribulose 5-phosphate <=> Indoleglycerol phosphate. 1-(2-Carboxyphenylamino)-1-deoxy-D-ribulose 5-phosphate <=> Indoleglycerol phosphate + CO2 + H2O (R03508, EC 4.1.1.48). Catalysed by indole-3-glycerol phosphate synthase: WPG_2267.
5) Indoleglycerol phosphate <=> L-Tryptophan. L-Serine + Indoleglycerol phosphate <=> L-Tryptophan + D-Glyceraldehyde 3-phosphate + H2O (R02722, EC 4.2.1.20). Catalysed by tryptophan synthase alpha chain: WPG_2264; tryptophan synthase beta chain: WPG_2265.

## Reaction sequence 11
1) L-Aspartate <=> 4-Phospho-L-aspartate. Reaction R00480 (WPG_1099, WPG_3325), as in step 1 of reaction sequence 7.
2) 4-Phospho-L-aspartate <=> L-Aspartate 4-semialdehyde. Reaction R02291 (WPG_1242), as in step 2 of reaction sequence 7.

Name of this pathway: Metabolic pathways - Winogradskyella sp. PG-2
KEGG pathway win01100
Class: Pathway map
